Path2Models BMID000000142051: Reactions with no subsystem
Organism: Chlamydia psittaci GR9
10 reactions and 15 genes.

1. succinate:acceptor oxidoreductase (MNXR56677_i), EC 1.3.99.1
   AH2 + fumarate(2-) <=> succinate(2-) + an oxidized electron acceptor  (intracellular)
   Genes: B598_1037 or B598_1038 or B598_1039

2. 3-methyl-2-oxobutanoate:[dihydrolipoyllysine-residue (2-methylpropanoyl)transferase] lipoyllysine 2-oxidoreductase (decarboxylating, acceptor-2-methylpropanoylating) (MNXR48459_i), EC 1.2.4.4
   H(+) + 3-methyl-2-oxobutanoate + Enzyme N6-(lipoyl)lysine <=> CO(2) + [Dihydrolipoyllysine-residue (2-methylpropanoyl)transferase] S-(2-methylpropanoyl)dihydrolipoyllysine  (intracellular)
   Genes: B598_0360

3. (S)-3-Methyl-2-oxopentanoate:[dihydrolipoyllysine-residue (2-methylpropanoyl)transferase] lipoyllysine 2-oxidoreductase (decarboxylating, acceptor-2-methylpropanoylating) (MNXR48658_i), EC 1.2.4.4
   H(+) + (S)-3-methyl-2-oxovalerate + Enzyme N6-(lipoyl)lysine <=> CO(2) + [Dihydrolipoyllysine-residue (2-methylpropanoyl)transferase] S-(2-methylbutanoyl)dihydrolipoyllysine  (intracellular)
   Genes: B598_0360

4. 4-methyl-2-oxopentanoate:[dihydrolipoyllysine-residue (2-methylpropanoyl)transferase] lipoyllysine 2-oxidoreductase (decarboxylating, acceptor-2-methylpropanoylating) (MNXR48460_i), EC 1.2.4.4
   H(+) + 4-methyl-2-oxopentanoate + Enzyme N6-(lipoyl)lysine <=> CO(2) + [Dihydrolipoyllysine-residue (2-methylpropanoyl)transferase] S-(3-methylbutanoyl)dihydrolipoyllysine  (intracellular)
   Genes: B598_0360

5. pyruvate:NAD+ 2-oxidoreductase (CoA-acetylating) (MNXR4132_i), EC 1.2.1.-, 1.2.1.51, 1.2.4.1, 1.8.1.4, 2.3.1.12
   CoA + pyruvate + NAD(+) <=> NADH(2-) + CO(2) + acetyl-CoA(4-)  (intracellular)
   Genes: B598_0522 or B598_0523 or B598_0524 or B598_1000

6. Acetyl-CoA:carbon-dioxide ligase (ADP-forming) (MNXR48676_i), EC 6.4.1.2
   acetyl-CoA(4-) + Carboxybiotin-carboxyl-carrier protein <=> malonyl-CoA(5-) + Holo-[carboxylase]  (intracellular)
   Genes: B598_0378 or B598_0416 or B598_0605 or B598_0606

7. biotin-carboxyl-carrier-protein:carbon-dioxide ligase (ADP-forming) (MNXR48675_i), EC 6.3.4.14
   ATP + bicarbonate + Holo-[carboxylase] <=> Carboxybiotin-carboxyl-carrier protein + ADP + phosphate  (intracellular)
   Genes: B598_0606 or B598_0378 or B598_0416 or B598_0605

8. 2-Oxoglutarate dehydrogenase complex (MNXR595_i), EC 1.2.1.52, 1.2.4.2, 1.8.1.4, 2.3.1.61
   CoA + 2-oxoglutarate + NAD(+) <=> NADH(2-) + CO(2) + succinyl-CoA(5-)  (intracellular)
   Genes: B598_0247 or B598_0461 or B598_0462 or B598_1000

9. 2-oxoglutarate:[dihydrolipoyllysine-residue succinyltransferase]-lipoyllysine 2-oxidoreductase (decarboxylating, acceptor-succinylating) (MNXR48458_i), EC 1.2.4.2
   2 H(+) + 2-oxoglutarate + Enzyme N6-(lipoyl)lysine <=> CO(2) + [Dihydrolipoyllysine-residue succinyltransferase] S-succinyldihydrolipoyllysine  (intracellular)
   Genes: B598_0247 or B598_0461 or B598_0462 or B598_1000

10. BIOMASS_REACTION
   glycine + L-tyrosine zwitterion + L-aspartate(1-) + L-lysinium(1+) + L-threonine zwitterion + L-isoleucine zwitterion + L-leucine zwitterion + L-valine zwitterion + L-argininium(1+) + L-asparagine zwitterion + glutamate(1-) + L-glutamine zwitterion + L-proline + L-histidine zwitterion + L-alanine zwitterion + L-serine + L-cysteine zwitterion + L-methionine zwitterion + L-phenylalanine + L-tryptophan zwitterion + AMP + GMP(3-) + CMP + UMP(2-) + dAMP + dGMP(2-) + dCMP(2-) + dTMP + glycogen + ATP => ADP + phosphate + biomass  (biomass)

Genes: B598_1037, B598_1038, B598_1039, B598_0606, B598_0378, B598_0416, B598_0605, B598_0360, B598_0522, B598_0523, B598_0524, B598_1000, B598_0247, B598_0461, B598_0462